AGORA2 Streptococcus mutans TCI 234: Pyrimidine catabolism
Organism: Streptococcus mutans TCI 234
14 reactions and 15 genes.

reaction | equation | compartment | EC | gene rule | PMID
dCMP deaminase irreversible | dCMP + H2O + H+ => dUMP + Ammonium | cytosol | - | KAI_RS0108025 | -
5-Nucleotidase (dUMP) | dUMP + H2O => Deoxyuridine + phosphate | cytosol | 3.1.3.5, 3.1.3.89 | WP_019319185.1 or KAI_RS0105315 | -
dCTP aminohydrolase (dUMP-forming) | dCTP + 2 H2O => dUMP + Ammonium + Diphosphate | cytosol | - | KAI_RS0104930 or WP_002264513.1 | -
DUTP Diphosphatase | dUTP + H2O => dUMP + H+ + Diphosphate | cytosol | 3.6.1.-, 3.6.1.23, 3.6.1.9 | (WP_002270350.1 or KAI_RS0101385) or (KAI_RS0101020 or WP_002262750.1) | -
5-Nucleotidase (UMP) | H2O + UMP => phosphate + Uridine | cytosol | 3.1.3.5 | KAI_RS0105315 or WP_019319185.1 | -
Pyrimidine-Nucleoside Phosphorylase (Uracil) | phosphate + Uridine <=> alpha-D-Ribose 1-phosphate + uracil | cytosol | 2.4.2.2, 2.4.2.3 | (WP_019318290.1 or KAI_RS0104940) or KAI_RS0109255 | -
pyrimidine nucleoside phosphorylase cytosine | cytosine + alpha-D-Ribose 1-phosphate <=> Cytidine + phosphate | cytosol | 2.4.2.2 | WP_019318290.1 or KAI_RS0104940 | -
Cytidine Deaminase | Cytidine + H2O + H+ => Ammonium + Uridine | cytosol | 3.5.4.5 | (WP_002264513.1 or KAI_RS0104930) or KAI_RS0102530 | -
5-Nucleotidase (dCMP) | dCMP + H2O => Deoxycytidine + phosphate | cytosol | 3.1.3.5, 3.1.3.89 | WP_019319185.1 or KAI_RS0105315 | -
Deoxycytidine Deaminase | Deoxycytidine + H2O + H+ => Deoxyuridine + Ammonium | cytosol | 3.5.4.5 | (WP_002264513.1 or KAI_RS0104930) or KAI_RS0102530 | -
5-Nucleotidase (CMP) | CMP + H2O => Cytidine + phosphate | cytosol | 3.1.3.5, 3.1.3.91 | KAI_RS0105315 or WP_019319185.1 | -
5-Nucleotidase (dTMP) | dTMP + H2O => phosphate + Thymidine | cytosol | 3.1.3.35, 3.1.3.5, 3.1.3.89 | WP_019319185.1 or KAI_RS0105315 | -
5, 6-Dihydrouracil:NAD+ Oxidoreductase | 5,6-dihydrouracil + NAD+ => H+ + NADH + uracil | cytosol | 1.3.1.1 | WP_002271132.1 or KAI_RS0103430 | -
5, 6-Dihydrothymine:NAD+ Oxidoreductase | H+ + NADH + Thymine => 5,6-dihydrothymine + NAD+ | cytosol | 1.3.1.1 | KAI_RS0103430 or WP_002271132.1 | -

Genes: WP_002264513.1, KAI_RS0104930, KAI_RS0102530, KAI_RS0108025, WP_002270350.1, KAI_RS0101385, KAI_RS0101020, WP_002262750.1, WP_019319185.1, KAI_RS0105315, WP_019318290.1, KAI_RS0104940, KAI_RS0109255, WP_002271132.1, KAI_RS0103430